Water-water cycle in an organism or community that the file does not name (part 9 of 206)
Subsystem of Model Exported from COBRA Toolbox (emilpaulitz/PCM), a genome-scale metabolic model of an organism or community that the file does not name. It holds 4779 reactions and 70 genes.

219. photosystem II, EC 1.10.3.9
   2 H2O, water [chloroplast] + 4 H+, proton [chloroplast] + 4 Photon [chloroplast] + 2 Plastoquinone-9 [chloroplast] + 0.00847227 prot_G00024 [chloroplast] + 0.00585607 prot_G00137 [chloroplast] + 0.00852701 prot_G00232 [chloroplast] + 0.0043989 prot_G00284 [chloroplast] + 0.00411388 prot_G00503 [chloroplast] + 0.00354605 prot_G00579 [chloroplast] + 0.00334461 prot_G00816 [chloroplast] + 0.00721216 prot_G01079 [chloroplast] + 0.0106338 prot_G01365 [chloroplast] + 0.0162694 prot_G01576 [chloroplast] + 0.0033811 prot_G01636 [chloroplast] + 0.0266649 prot_G01698 [chloroplast] + 0.0118793 prot_G01706 [chloroplast] + 0.0144323 prot_P56761 [chloroplast] + 0.00342562 prot_P56779 [chloroplast] + 0.00150243 prot_P56781 [chloroplast] + 0.0025454 prot_P56782 [chloroplast] + 0.00239724 prot_P56790 [chloroplast] + 0.00163125 prot_P60129 [chloroplast] + 0.00139477 prot_P61839 [chloroplast] + 0.00161446 prot_P62095 [chloroplast] + 0.00152104 prot_P62100 [chloroplast] + 0.00138054 prot_P62109 [chloroplast] + 0.00172321 prot_P62113 [chloroplast] => O2, oxygen [chloroplast] + 4 H+, proton [thylakoidLumen] + 2 Plastoquinol-9 [chloroplast]
   Genes: ATTanz_1_CG10190 and ATTanz_1_CG10540 and ATTanz_1_CG10730 and ATTanz_1_CG11040 and ATTanz_1_1G15490 and ATTanz_1_1G42390 and ATTanz_1_1G59910 and ATTanz_1_1G70640 and ATTanz_1_2G14190 and ATTanz_1_2G29960 and ATTanz_1_3G30260 and ATTanz_1_4G28350 and ATTanz_1_5G66040 and AtCg00070 and AtCg00080 and AtCg00220 and AtCg00270 and AtCg00300 and AtCg00550 and AtCg00560 and AtCg00570 and AtCg00580 and AtCg00690 and AtCg00700

220. photosystem II, EC 1.10.3.9
   2 H2O, water [chloroplast] + 4 H+, proton [chloroplast] + 4 Photon [chloroplast] + 2 Plastoquinone-9 [chloroplast] + 0.00847227 prot_G00024 [chloroplast] + 0.00585607 prot_G00137 [chloroplast] + 0.00852701 prot_G00232 [chloroplast] + 0.0043989 prot_G00284 [chloroplast] + 0.00411388 prot_G00503 [chloroplast] + 0.00354605 prot_G00579 [chloroplast] + 0.00334461 prot_G00816 [chloroplast] + 0.00721216 prot_G01079 [chloroplast] + 0.0106338 prot_G01365 [chloroplast] + 0.0118793 prot_G01575 [chloroplast] + 0.0162694 prot_G01576 [chloroplast] + 0.0266649 prot_G01619 [chloroplast] + 0.0033811 prot_G01740 [chloroplast] + 0.0144323 prot_P56761 [chloroplast] + 0.00342562 prot_P56779 [chloroplast] + 0.00150243 prot_P56781 [chloroplast] + 0.0025454 prot_P56782 [chloroplast] + 0.00239724 prot_P56790 [chloroplast] + 0.00163125 prot_P60129 [chloroplast] + 0.00139477 prot_P61839 [chloroplast] + 0.00161446 prot_P62095 [chloroplast] + 0.00152104 prot_P62100 [chloroplast] + 0.00138054 prot_P62109 [chloroplast] + 0.00172321 prot_P62113 [chloroplast] => O2, oxygen [chloroplast] + 4 H+, proton [thylakoidLumen] + 2 Plastoquinol-9 [chloroplast]
   Genes: ATTanz_1_CG10110 and ATTanz_1_CG10500 and ATTanz_1_CG10730 and ATTanz_1_CG11160 and ATTanz_1_1G15490 and ATTanz_1_1G42390 and ATTanz_1_1G59910 and ATTanz_1_1G70640 and ATTanz_1_2G14190 and ATTanz_1_2G29960 and ATTanz_1_3G30260 and ATTanz_1_4G28350 and ATTanz_1_5G66040 and AtCg00070 and AtCg00080 and AtCg00220 and AtCg00270 and AtCg00300 and AtCg00550 and AtCg00560 and AtCg00570 and AtCg00580 and AtCg00690 and AtCg00700

221. photosystem II, EC 1.10.3.9
   2 H2O, water [chloroplast] + 4 H+, proton [chloroplast] + 4 Photon [chloroplast] + 2 Plastoquinone-9 [chloroplast] + 0.00847227 prot_G00024 [chloroplast] + 0.00585607 prot_G00137 [chloroplast] + 0.00852701 prot_G00232 [chloroplast] + 0.0043989 prot_G00284 [chloroplast] + 0.00411388 prot_G00503 [chloroplast] + 0.00354605 prot_G00579 [chloroplast] + 0.00334461 prot_G00816 [chloroplast] + 0.00721216 prot_G01079 [chloroplast] + 0.0106338 prot_G01365 [chloroplast] + 0.0033811 prot_G01568 [chloroplast] + 0.0170967 prot_G01639 [chloroplast] + 0.0266649 prot_G01696 [chloroplast] + 0.0118793 prot_G01726 [chloroplast] + 0.0144323 prot_P56761 [chloroplast] + 0.00342562 prot_P56779 [chloroplast] + 0.00150243 prot_P56781 [chloroplast] + 0.0025454 prot_P56782 [chloroplast] + 0.00239724 prot_P56790 [chloroplast] + 0.00163125 prot_P60129 [chloroplast] + 0.00139477 prot_P61839 [chloroplast] + 0.00161446 prot_P62095 [chloroplast] + 0.00152104 prot_P62100 [chloroplast] + 0.00138054 prot_P62109 [chloroplast] + 0.00172321 prot_P62113 [chloroplast] => O2, oxygen [chloroplast] + 4 H+, proton [thylakoidLumen] + 2 Plastoquinol-9 [chloroplast]
   Genes: ATTanz_1_CG10040 and ATTanz_1_CG10590 and ATTanz_1_CG10930 and ATTanz_1_CG10940 and ATTanz_1_1G15490 and ATTanz_1_1G42390 and ATTanz_1_1G59910 and ATTanz_1_1G70640 and ATTanz_1_2G14190 and ATTanz_1_2G29960 and ATTanz_1_3G30260 and ATTanz_1_4G28350 and ATTanz_1_5G66040 and AtCg00070 and AtCg00080 and AtCg00220 and AtCg00270 and AtCg00300 and AtCg00550 and AtCg00560 and AtCg00570 and AtCg00580 and AtCg00690 and AtCg00700

222. photosystem II, EC 1.10.3.9
   2 H2O, water [chloroplast] + 4 H+, proton [chloroplast] + 4 Photon [chloroplast] + 2 Plastoquinone-9 [chloroplast] + 0.00847227 prot_G00024 [chloroplast] + 0.00585607 prot_G00137 [chloroplast] + 0.00852701 prot_G00232 [chloroplast] + 0.0043989 prot_G00284 [chloroplast] + 0.00411388 prot_G00503 [chloroplast] + 0.00354605 prot_G00579 [chloroplast] + 0.00334461 prot_G00816 [chloroplast] + 0.00721216 prot_G01079 [chloroplast] + 0.0106338 prot_G01365 [chloroplast] + 0.0033811 prot_G01568 [chloroplast] + 0.0170967 prot_G01639 [chloroplast] + 0.0118793 prot_G01706 [chloroplast] + 0.014829 prot_G01779 [chloroplast] + 0.0144323 prot_P56761 [chloroplast] + 0.00342562 prot_P56779 [chloroplast] + 0.00150243 prot_P56781 [chloroplast] + 0.0025454 prot_P56782 [chloroplast] + 0.00239724 prot_P56790 [chloroplast] + 0.00163125 prot_P60129 [chloroplast] + 0.00139477 prot_P61839 [chloroplast] + 0.00161446 prot_P62095 [chloroplast] + 0.00152104 prot_P62100 [chloroplast] + 0.00138054 prot_P62109 [chloroplast] + 0.00172321 prot_P62113 [chloroplast] => O2, oxygen [chloroplast] + 4 H+, proton [thylakoidLumen] + 2 Plastoquinol-9 [chloroplast]
   Genes: ATTanz_1_CG10190 and ATTanz_1_CG10430 and ATTanz_1_CG10930 and ATTanz_1_CG10940 and ATTanz_1_1G15490 and ATTanz_1_1G42390 and ATTanz_1_1G59910 and ATTanz_1_1G70640 and ATTanz_1_2G14190 and ATTanz_1_2G29960 and ATTanz_1_3G30260 and ATTanz_1_4G28350 and ATTanz_1_5G66040 and AtCg00070 and AtCg00080 and AtCg00220 and AtCg00270 and AtCg00300 and AtCg00550 and AtCg00560 and AtCg00570 and AtCg00580 and AtCg00690 and AtCg00700

223. photosystem II, EC 1.10.3.9
   2 H2O, water [chloroplast] + 4 H+, proton [chloroplast] + 4 Photon [chloroplast] + 2 Plastoquinone-9 [chloroplast] + 0.00847227 prot_G00024 [chloroplast] + 0.00585607 prot_G00137 [chloroplast] + 0.00852701 prot_G00232 [chloroplast] + 0.0043989 prot_G00284 [chloroplast] + 0.00411388 prot_G00503 [chloroplast] + 0.00354605 prot_G00579 [chloroplast] + 0.00334461 prot_G00816 [chloroplast] + 0.00721216 prot_G01079 [chloroplast] + 0.0106338 prot_G01365 [chloroplast] + 0.0033811 prot_G01568 [chloroplast] + 0.0118793 prot_G01575 [chloroplast] + 0.0266649 prot_G01619 [chloroplast] + 0.0170967 prot_G01639 [chloroplast] + 0.0144323 prot_P56761 [chloroplast] + 0.00342562 prot_P56779 [chloroplast] + 0.00150243 prot_P56781 [chloroplast] + 0.0025454 prot_P56782 [chloroplast] + 0.00239724 prot_P56790 [chloroplast] + 0.00163125 prot_P60129 [chloroplast] + 0.00139477 prot_P61839 [chloroplast] + 0.00161446 prot_P62095 [chloroplast] + 0.00152104 prot_P62100 [chloroplast] + 0.00138054 prot_P62109 [chloroplast] + 0.00172321 prot_P62113 [chloroplast] => O2, oxygen [chloroplast] + 4 H+, proton [thylakoidLumen] + 2 Plastoquinol-9 [chloroplast]
   Genes: ATTanz_1_CG10110 and ATTanz_1_CG10500 and ATTanz_1_CG10930 and ATTanz_1_CG10940 and ATTanz_1_1G15490 and ATTanz_1_1G42390 and ATTanz_1_1G59910 and ATTanz_1_1G70640 and ATTanz_1_2G14190 and ATTanz_1_2G29960 and ATTanz_1_3G30260 and ATTanz_1_4G28350 and ATTanz_1_5G66040 and AtCg00070 and AtCg00080 and AtCg00220 and AtCg00270 and AtCg00300 and AtCg00550 and AtCg00560 and AtCg00570 and AtCg00580 and AtCg00690 and AtCg00700

224. photosystem II, EC 1.10.3.9
   2 H2O, water [chloroplast] + 4 H+, proton [chloroplast] + 4 Photon [chloroplast] + 2 Plastoquinone-9 [chloroplast] + 0.00847227 prot_G00024 [chloroplast] + 0.00585607 prot_G00137 [chloroplast] + 0.00852701 prot_G00232 [chloroplast] + 0.0043989 prot_G00284 [chloroplast] + 0.00411388 prot_G00503 [chloroplast] + 0.00354605 prot_G00579 [chloroplast] + 0.00334461 prot_G00816 [chloroplast] + 0.00721216 prot_G01079 [chloroplast] + 0.0106338 prot_G01365 [chloroplast] + 0.0033811 prot_G01568 [chloroplast] + 0.0266649 prot_G01698 [chloroplast] + 0.0118793 prot_G01761 [chloroplast] + 0.0167511 prot_G01767 [chloroplast] + 0.0144323 prot_P56761 [chloroplast] + 0.00342562 prot_P56779 [chloroplast] + 0.00150243 prot_P56781 [chloroplast] + 0.0025454 prot_P56782 [chloroplast] + 0.00239724 prot_P56790 [chloroplast] + 0.00163125 prot_P60129 [chloroplast] + 0.00139477 prot_P61839 [chloroplast] + 0.00161446 prot_P62095 [chloroplast] + 0.00152104 prot_P62100 [chloroplast] + 0.00138054 prot_P62109 [chloroplast] + 0.00172321 prot_P62113 [chloroplast] => O2, oxygen [chloroplast] + 4 H+, proton [thylakoidLumen] + 2 Plastoquinol-9 [chloroplast]
   Genes: ATTanz_1_CG10540 and ATTanz_1_CG10940 and ATTanz_1_CG11350 and ATTanz_1_CG12230 and ATTanz_1_1G15490 and ATTanz_1_1G42390 and ATTanz_1_1G59910 and ATTanz_1_1G70640 and ATTanz_1_2G14190 and ATTanz_1_2G29960 and ATTanz_1_3G30260 and ATTanz_1_4G28350 and ATTanz_1_5G66040 and AtCg00070 and AtCg00080 and AtCg00220 and AtCg00270 and AtCg00300 and AtCg00550 and AtCg00560 and AtCg00570 and AtCg00580 and AtCg00690 and AtCg00700

225. photosystem II, EC 1.10.3.9
   2 H2O, water [chloroplast] + 4 H+, proton [chloroplast] + 4 Photon [chloroplast] + 2 Plastoquinone-9 [chloroplast] + 0.00847227 prot_G00024 [chloroplast] + 0.00585607 prot_G00137 [chloroplast] + 0.00852701 prot_G00232 [chloroplast] + 0.0043989 prot_G00284 [chloroplast] + 0.00411388 prot_G00503 [chloroplast] + 0.00354605 prot_G00579 [chloroplast] + 0.00334461 prot_G00816 [chloroplast] + 0.00721216 prot_G01079 [chloroplast] + 0.0106338 prot_G01365 [chloroplast] + 0.0033811 prot_G01568 [chloroplast] + 0.0162694 prot_G01576 [chloroplast] + 0.0118793 prot_G01589 [chloroplast] + 0.0266649 prot_G01619 [chloroplast] + 0.0144323 prot_P56761 [chloroplast] + 0.00342562 prot_P56779 [chloroplast] + 0.00150243 prot_P56781 [chloroplast] + 0.0025454 prot_P56782 [chloroplast] + 0.00239724 prot_P56790 [chloroplast] + 0.00163125 prot_P60129 [chloroplast] + 0.00139477 prot_P61839 [chloroplast] + 0.00161446 prot_P62095 [chloroplast] + 0.00152104 prot_P62100 [chloroplast] + 0.00138054 prot_P62109 [chloroplast] + 0.00172321 prot_P62113 [chloroplast] => O2, oxygen [chloroplast] + 4 H+, proton [thylakoidLumen] + 2 Plastoquinol-9 [chloroplast]
   Genes: ATTanz_1_CG10300 and ATTanz_1_CG10500 and ATTanz_1_CG10730 and ATTanz_1_CG10940 and ATTanz_1_1G15490 and ATTanz_1_1G42390 and ATTanz_1_1G59910 and ATTanz_1_1G70640 and ATTanz_1_2G14190 and ATTanz_1_2G29960 and ATTanz_1_3G30260 and ATTanz_1_4G28350 and ATTanz_1_5G66040 and AtCg00070 and AtCg00080 and AtCg00220 and AtCg00270 and AtCg00300 and AtCg00550 and AtCg00560 and AtCg00570 and AtCg00580 and AtCg00690 and AtCg00700

226. photosystem II, EC 1.10.3.9
   2 H2O, water [chloroplast] + 4 H+, proton [chloroplast] + 4 Photon [chloroplast] + 2 Plastoquinone-9 [chloroplast] + 0.00847227 prot_G00024 [chloroplast] + 0.00585607 prot_G00137 [chloroplast] + 0.00852701 prot_G00232 [chloroplast] + 0.0043989 prot_G00284 [chloroplast] + 0.00411388 prot_G00503 [chloroplast] + 0.00354605 prot_G00579 [chloroplast] + 0.00334461 prot_G00816 [chloroplast] + 0.00721216 prot_G01079 [chloroplast] + 0.0106338 prot_G01365 [chloroplast] + 0.0118793 prot_G01575 [chloroplast] + 0.0162694 prot_G01576 [chloroplast] + 0.0033811 prot_G01636 [chloroplast] + 0.0266649 prot_G01696 [chloroplast] + 0.0144323 prot_P56761 [chloroplast] + 0.00342562 prot_P56779 [chloroplast] + 0.00150243 prot_P56781 [chloroplast] + 0.0025454 prot_P56782 [chloroplast] + 0.00239724 prot_P56790 [chloroplast] + 0.00163125 prot_P60129 [chloroplast] + 0.00139477 prot_P61839 [chloroplast] + 0.00161446 prot_P62095 [chloroplast] + 0.00152104 prot_P62100 [chloroplast] + 0.00138054 prot_P62109 [chloroplast] + 0.00172321 prot_P62113 [chloroplast] => O2, oxygen [chloroplast] + 4 H+, proton [thylakoidLumen] + 2 Plastoquinol-9 [chloroplast]
   Genes: ATTanz_1_CG10110 and ATTanz_1_CG10590 and ATTanz_1_CG10730 and ATTanz_1_CG11040 and ATTanz_1_1G15490 and ATTanz_1_1G42390 and ATTanz_1_1G59910 and ATTanz_1_1G70640 and ATTanz_1_2G14190 and ATTanz_1_2G29960 and ATTanz_1_3G30260 and ATTanz_1_4G28350 and ATTanz_1_5G66040 and AtCg00070 and AtCg00080 and AtCg00220 and AtCg00270 and AtCg00300 and AtCg00550 and AtCg00560 and AtCg00570 and AtCg00580 and AtCg00690 and AtCg00700

227. photosystem II, EC 1.10.3.9
   2 H2O, water [chloroplast] + 4 H+, proton [chloroplast] + 4 Photon [chloroplast] + 2 Plastoquinone-9 [chloroplast] + 0.00847227 prot_G00024 [chloroplast] + 0.00585607 prot_G00137 [chloroplast] + 0.00852701 prot_G00232 [chloroplast] + 0.0043989 prot_G00284 [chloroplast] + 0.00411388 prot_G00503 [chloroplast] + 0.00354605 prot_G00579 [chloroplast] + 0.00334461 prot_G00816 [chloroplast] + 0.00721216 prot_G01079 [chloroplast] + 0.0106338 prot_G01365 [chloroplast] + 0.0162694 prot_G01576 [chloroplast] + 0.0266649 prot_G01698 [chloroplast] + 0.0118793 prot_G01726 [chloroplast] + 0.0033811 prot_G01740 [chloroplast] + 0.0144323 prot_P56761 [chloroplast] + 0.00342562 prot_P56779 [chloroplast] + 0.00150243 prot_P56781 [chloroplast] + 0.0025454 prot_P56782 [chloroplast] + 0.00239724 prot_P56790 [chloroplast] + 0.00163125 prot_P60129 [chloroplast] + 0.00139477 prot_P61839 [chloroplast] + 0.00161446 prot_P62095 [chloroplast] + 0.00152104 prot_P62100 [chloroplast] + 0.00138054 prot_P62109 [chloroplast] + 0.00172321 prot_P62113 [chloroplast] => O2, oxygen [chloroplast] + 4 H+, proton [thylakoidLumen] + 2 Plastoquinol-9 [chloroplast]
   Genes: ATTanz_1_CG10040 and ATTanz_1_CG10540 and ATTanz_1_CG10730 and ATTanz_1_CG11160 and ATTanz_1_1G15490 and ATTanz_1_1G42390 and ATTanz_1_1G59910 and ATTanz_1_1G70640 and ATTanz_1_2G14190 and ATTanz_1_2G29960 and ATTanz_1_3G30260 and ATTanz_1_4G28350 and ATTanz_1_5G66040 and AtCg00070 and AtCg00080 and AtCg00220 and AtCg00270 and AtCg00300 and AtCg00550 and AtCg00560 and AtCg00570 and AtCg00580 and AtCg00690 and AtCg00700

228. photosystem II, EC 1.10.3.9
   2 H2O, water [chloroplast] + 4 H+, proton [chloroplast] + 4 Photon [chloroplast] + 2 Plastoquinone-9 [chloroplast] + 0.00847227 prot_G00024 [chloroplast] + 0.00585607 prot_G00137 [chloroplast] + 0.00852701 prot_G00232 [chloroplast] + 0.0043989 prot_G00284 [chloroplast] + 0.00411388 prot_G00503 [chloroplast] + 0.00354605 prot_G00579 [chloroplast] + 0.00334461 prot_G00816 [chloroplast] + 0.00721216 prot_G01079 [chloroplast] + 0.0106338 prot_G01365 [chloroplast] + 0.0033811 prot_G01568 [chloroplast] + 0.0162694 prot_G01576 [chloroplast] + 0.0106965 prot_G01588 [chloroplast] + 0.014829 prot_G01779 [chloroplast] + 0.0144323 prot_P56761 [chloroplast] + 0.00342562 prot_P56779 [chloroplast] + 0.00150243 prot_P56781 [chloroplast] + 0.0025454 prot_P56782 [chloroplast] + 0.00239724 prot_P56790 [chloroplast] + 0.00163125 prot_P60129 [chloroplast] + 0.00139477 prot_P61839 [chloroplast] + 0.00161446 prot_P62095 [chloroplast] + 0.00152104 prot_P62100 [chloroplast] + 0.00138054 prot_P62109 [chloroplast] + 0.00172321 prot_P62113 [chloroplast] => O2, oxygen [chloroplast] + 4 H+, proton [thylakoidLumen] + 2 Plastoquinol-9 [chloroplast]
   Genes: ATTanz_1_CG10360 and ATTanz_1_CG10430 and ATTanz_1_CG10730 and ATTanz_1_CG10940 and ATTanz_1_1G15490 and ATTanz_1_1G42390 and ATTanz_1_1G59910 and ATTanz_1_1G70640 and ATTanz_1_2G14190 and ATTanz_1_2G29960 and ATTanz_1_3G30260 and ATTanz_1_4G28350 and ATTanz_1_5G66040 and AtCg00070 and AtCg00080 and AtCg00220 and AtCg00270 and AtCg00300 and AtCg00550 and AtCg00560 and AtCg00570 and AtCg00580 and AtCg00690 and AtCg00700

229. photosystem II, EC 1.10.3.9
   2 H2O, water [chloroplast] + 4 H+, proton [chloroplast] + 4 Photon [chloroplast] + 2 Plastoquinone-9 [chloroplast] + 0.00847227 prot_G00024 [chloroplast] + 0.00585607 prot_G00137 [chloroplast] + 0.00852701 prot_G00232 [chloroplast] + 0.0043989 prot_G00284 [chloroplast] + 0.00411388 prot_G00503 [chloroplast] + 0.00354605 prot_G00579 [chloroplast] + 0.00334461 prot_G00816 [chloroplast] + 0.00721216 prot_G01079 [chloroplast] + 0.0106338 prot_G01365 [chloroplast] + 0.0162694 prot_G01576 [chloroplast] + 0.0266649 prot_G01619 [chloroplast] + 0.0033811 prot_G01636 [chloroplast] + 0.0118793 prot_G01706 [chloroplast] + 0.0144323 prot_P56761 [chloroplast] + 0.00342562 prot_P56779 [chloroplast] + 0.00150243 prot_P56781 [chloroplast] + 0.0025454 prot_P56782 [chloroplast] + 0.00239724 prot_P56790 [chloroplast] + 0.00163125 prot_P60129 [chloroplast] + 0.00139477 prot_P61839 [chloroplast] + 0.00161446 prot_P62095 [chloroplast] + 0.00152104 prot_P62100 [chloroplast] + 0.00138054 prot_P62109 [chloroplast] + 0.00172321 prot_P62113 [chloroplast] => O2, oxygen [chloroplast] + 4 H+, proton [thylakoidLumen] + 2 Plastoquinol-9 [chloroplast]
   Genes: ATTanz_1_CG10190 and ATTanz_1_CG10500 and ATTanz_1_CG10730 and ATTanz_1_CG11040 and ATTanz_1_1G15490 and ATTanz_1_1G42390 and ATTanz_1_1G59910 and ATTanz_1_1G70640 and ATTanz_1_2G14190 and ATTanz_1_2G29960 and ATTanz_1_3G30260 and ATTanz_1_4G28350 and ATTanz_1_5G66040 and AtCg00070 and AtCg00080 and AtCg00220 and AtCg00270 and AtCg00300 and AtCg00550 and AtCg00560 and AtCg00570 and AtCg00580 and AtCg00690 and AtCg00700

230. photosystem II, EC 1.10.3.9
   2 H2O, water [chloroplast] + 4 H+, proton [chloroplast] + 4 Photon [chloroplast] + 2 Plastoquinone-9 [chloroplast] + 0.00847227 prot_G00024 [chloroplast] + 0.00585607 prot_G00137 [chloroplast] + 0.00852701 prot_G00232 [chloroplast] + 0.0043989 prot_G00284 [chloroplast] + 0.00411388 prot_G00503 [chloroplast] + 0.00354605 prot_G00579 [chloroplast] + 0.00334461 prot_G00816 [chloroplast] + 0.00721216 prot_G01079 [chloroplast] + 0.0106338 prot_G01365 [chloroplast] + 0.0162694 prot_G01576 [chloroplast] + 0.0033811 prot_G01664 [chloroplast] + 0.0118793 prot_G01726 [chloroplast] + 0.014829 prot_G01779 [chloroplast] + 0.0144323 prot_P56761 [chloroplast] + 0.00342562 prot_P56779 [chloroplast] + 0.00150243 prot_P56781 [chloroplast] + 0.0025454 prot_P56782 [chloroplast] + 0.00239724 prot_P56790 [chloroplast] + 0.00163125 prot_P60129 [chloroplast] + 0.00139477 prot_P61839 [chloroplast] + 0.00161446 prot_P62095 [chloroplast] + 0.00152104 prot_P62100 [chloroplast] + 0.00138054 prot_P62109 [chloroplast] + 0.00172321 prot_P62113 [chloroplast] => O2, oxygen [chloroplast] + 4 H+, proton [thylakoidLumen] + 2 Plastoquinol-9 [chloroplast]
   Genes: ATTanz_1_CG10040 and ATTanz_1_CG10430 and ATTanz_1_CG10730 and ATTanz_1_CG11260 and ATTanz_1_1G15490 and ATTanz_1_1G42390 and ATTanz_1_1G59910 and ATTanz_1_1G70640 and ATTanz_1_2G14190 and ATTanz_1_2G29960 and ATTanz_1_3G30260 and ATTanz_1_4G28350 and ATTanz_1_5G66040 and AtCg00070 and AtCg00080 and AtCg00220 and AtCg00270 and AtCg00300 and AtCg00550 and AtCg00560 and AtCg00570 and AtCg00580 and AtCg00690 and AtCg00700

231. photosystem II, EC 1.10.3.9
   2 H2O, water [chloroplast] + 4 H+, proton [chloroplast] + 4 Photon [chloroplast] + 2 Plastoquinone-9 [chloroplast] + 0.00847227 prot_G00024 [chloroplast] + 0.00585607 prot_G00137 [chloroplast] + 0.00852701 prot_G00232 [chloroplast] + 0.0043989 prot_G00284 [chloroplast] + 0.00411388 prot_G00503 [chloroplast] + 0.00354605 prot_G00579 [chloroplast] + 0.00334461 prot_G00816 [chloroplast] + 0.00721216 prot_G01079 [chloroplast] + 0.0106338 prot_G01365 [chloroplast] + 0.0033811 prot_G01568 [chloroplast] + 0.0162694 prot_G01576 [chloroplast] + 0.0266649 prot_G01696 [chloroplast] + 0.0118793 prot_G01706 [chloroplast] + 0.0144323 prot_P56761 [chloroplast] + 0.00342562 prot_P56779 [chloroplast] + 0.00150243 prot_P56781 [chloroplast] + 0.0025454 prot_P56782 [chloroplast] + 0.00239724 prot_P56790 [chloroplast] + 0.00163125 prot_P60129 [chloroplast] + 0.00139477 prot_P61839 [chloroplast] + 0.00161446 prot_P62095 [chloroplast] + 0.00152104 prot_P62100 [chloroplast] + 0.00138054 prot_P62109 [chloroplast] + 0.00172321 prot_P62113 [chloroplast] => O2, oxygen [chloroplast] + 4 H+, proton [thylakoidLumen] + 2 Plastoquinol-9 [chloroplast]
   Genes: ATTanz_1_CG10190 and ATTanz_1_CG10590 and ATTanz_1_CG10730 and ATTanz_1_CG10940 and ATTanz_1_1G15490 and ATTanz_1_1G42390 and ATTanz_1_1G59910 and ATTanz_1_1G70640 and ATTanz_1_2G14190 and ATTanz_1_2G29960 and ATTanz_1_3G30260 and ATTanz_1_4G28350 and ATTanz_1_5G66040 and AtCg00070 and AtCg00080 and AtCg00220 and AtCg00270 and AtCg00300 and AtCg00550 and AtCg00560 and AtCg00570 and AtCg00580 and AtCg00690 and AtCg00700

232. photosystem II, EC 1.10.3.9
   2 H2O, water [chloroplast] + 4 H+, proton [chloroplast] + 4 Photon [chloroplast] + 2 Plastoquinone-9 [chloroplast] + 0.00847227 prot_G00024 [chloroplast] + 0.00585607 prot_G00137 [chloroplast] + 0.00852701 prot_G00232 [chloroplast] + 0.0043989 prot_G00284 [chloroplast] + 0.00411388 prot_G00503 [chloroplast] + 0.00354605 prot_G00579 [chloroplast] + 0.00334461 prot_G00816 [chloroplast] + 0.00721216 prot_G01079 [chloroplast] + 0.0106338 prot_G01365 [chloroplast] + 0.0033811 prot_G01568 [chloroplast] + 0.0170967 prot_G01639 [chloroplast] + 0.0266649 prot_G01698 [chloroplast] + 0.0118793 prot_G01726 [chloroplast] + 0.0144323 prot_P56761 [chloroplast] + 0.00342562 prot_P56779 [chloroplast] + 0.00150243 prot_P56781 [chloroplast] + 0.0025454 prot_P56782 [chloroplast] + 0.00239724 prot_P56790 [chloroplast] + 0.00163125 prot_P60129 [chloroplast] + 0.00139477 prot_P61839 [chloroplast] + 0.00161446 prot_P62095 [chloroplast] + 0.00152104 prot_P62100 [chloroplast] + 0.00138054 prot_P62109 [chloroplast] + 0.00172321 prot_P62113 [chloroplast] => O2, oxygen [chloroplast] + 4 H+, proton [thylakoidLumen] + 2 Plastoquinol-9 [chloroplast]
   Genes: ATTanz_1_CG10040 and ATTanz_1_CG10540 and ATTanz_1_CG10930 and ATTanz_1_CG10940 and ATTanz_1_1G15490 and ATTanz_1_1G42390 and ATTanz_1_1G59910 and ATTanz_1_1G70640 and ATTanz_1_2G14190 and ATTanz_1_2G29960 and ATTanz_1_3G30260 and ATTanz_1_4G28350 and ATTanz_1_5G66040 and AtCg00070 and AtCg00080 and AtCg00220 and AtCg00270 and AtCg00300 and AtCg00550 and AtCg00560 and AtCg00570 and AtCg00580 and AtCg00690 and AtCg00700

233. photosystem II, EC 1.10.3.9
   2 H2O, water [chloroplast] + 4 H+, proton [chloroplast] + 4 Photon [chloroplast] + 2 Plastoquinone-9 [chloroplast] + 0.00847227 prot_G00024 [chloroplast] + 0.00585607 prot_G00137 [chloroplast] + 0.00852701 prot_G00232 [chloroplast] + 0.0043989 prot_G00284 [chloroplast] + 0.00411388 prot_G00503 [chloroplast] + 0.00354605 prot_G00579 [chloroplast] + 0.00334461 prot_G00816 [chloroplast] + 0.00721216 prot_G01079 [chloroplast] + 0.0106338 prot_G01365 [chloroplast] + 0.0033811 prot_G01568 [chloroplast] + 0.0170967 prot_G01601 [chloroplast] + 0.0118793 prot_G01726 [chloroplast] + 0.014829 prot_G01779 [chloroplast] + 0.0144323 prot_P56761 [chloroplast] + 0.00342562 prot_P56779 [chloroplast] + 0.00150243 prot_P56781 [chloroplast] + 0.0025454 prot_P56782 [chloroplast] + 0.00239724 prot_P56790 [chloroplast] + 0.00163125 prot_P60129 [chloroplast] + 0.00139477 prot_P61839 [chloroplast] + 0.00161446 prot_P62095 [chloroplast] + 0.00152104 prot_P62100 [chloroplast] + 0.00138054 prot_P62109 [chloroplast] + 0.00172321 prot_P62113 [chloroplast] => O2, oxygen [chloroplast] + 4 H+, proton [thylakoidLumen] + 2 Plastoquinol-9 [chloroplast]
   Genes: ATTanz_1_CG10040 and ATTanz_1_CG10430 and ATTanz_1_CG10940 and ATTanz_1_CG11030 and ATTanz_1_1G15490 and ATTanz_1_1G42390 and ATTanz_1_1G59910 and ATTanz_1_1G70640 and ATTanz_1_2G14190 and ATTanz_1_2G29960 and ATTanz_1_3G30260 and ATTanz_1_4G28350 and ATTanz_1_5G66040 and AtCg00070 and AtCg00080 and AtCg00220 and AtCg00270 and AtCg00300 and AtCg00550 and AtCg00560 and AtCg00570 and AtCg00580 and AtCg00690 and AtCg00700

234. photosystem II, EC 1.10.3.9
   2 H2O, water [chloroplast] + 4 H+, proton [chloroplast] + 4 Photon [chloroplast] + 2 Plastoquinone-9 [chloroplast] + 0.00847227 prot_G00024 [chloroplast] + 0.00585607 prot_G00137 [chloroplast] + 0.00852701 prot_G00232 [chloroplast] + 0.0043989 prot_G00284 [chloroplast] + 0.00411388 prot_G00503 [chloroplast] + 0.00354605 prot_G00579 [chloroplast] + 0.00334461 prot_G00816 [chloroplast] + 0.00721216 prot_G01079 [chloroplast] + 0.0106338 prot_G01365 [chloroplast] + 0.0033811 prot_G01636 [chloroplast] + 0.0170967 prot_G01639 [chloroplast] + 0.0118793 prot_G01726 [chloroplast] + 0.014829 prot_G01779 [chloroplast] + 0.0144323 prot_P56761 [chloroplast] + 0.00342562 prot_P56779 [chloroplast] + 0.00150243 prot_P56781 [chloroplast] + 0.0025454 prot_P56782 [chloroplast] + 0.00239724 prot_P56790 [chloroplast] + 0.00163125 prot_P60129 [chloroplast] + 0.00139477 prot_P61839 [chloroplast] + 0.00161446 prot_P62095 [chloroplast] + 0.00152104 prot_P62100 [chloroplast] + 0.00138054 prot_P62109 [chloroplast] + 0.00172321 prot_P62113 [chloroplast] => O2, oxygen [chloroplast] + 4 H+, proton [thylakoidLumen] + 2 Plastoquinol-9 [chloroplast]
   Genes: ATTanz_1_CG10040 and ATTanz_1_CG10430 and ATTanz_1_CG10930 and ATTanz_1_CG11040 and ATTanz_1_1G15490 and ATTanz_1_1G42390 and ATTanz_1_1G59910 and ATTanz_1_1G70640 and ATTanz_1_2G14190 and ATTanz_1_2G29960 and ATTanz_1_3G30260 and ATTanz_1_4G28350 and ATTanz_1_5G66040 and AtCg00070 and AtCg00080 and AtCg00220 and AtCg00270 and AtCg00300 and AtCg00550 and AtCg00560 and AtCg00570 and AtCg00580 and AtCg00690 and AtCg00700

235. photosystem II, EC 1.10.3.9
   2 H2O, water [chloroplast] + 4 H+, proton [chloroplast] + 4 Photon [chloroplast] + 2 Plastoquinone-9 [chloroplast] + 0.00847227 prot_G00024 [chloroplast] + 0.00585607 prot_G00137 [chloroplast] + 0.00852701 prot_G00232 [chloroplast] + 0.0043989 prot_G00284 [chloroplast] + 0.00411388 prot_G00503 [chloroplast] + 0.00354605 prot_G00579 [chloroplast] + 0.00334461 prot_G00816 [chloroplast] + 0.00721216 prot_G01079 [chloroplast] + 0.0106338 prot_G01365 [chloroplast] + 0.0170967 prot_G01639 [chloroplast] + 0.0266649 prot_G01698 [chloroplast] + 0.0118793 prot_G01761 [chloroplast] + 0.0033811 prot_G01765 [chloroplast] + 0.0144323 prot_P56761 [chloroplast] + 0.00342562 prot_P56779 [chloroplast] + 0.00150243 prot_P56781 [chloroplast] + 0.0025454 prot_P56782 [chloroplast] + 0.00239724 prot_P56790 [chloroplast] + 0.00163125 prot_P60129 [chloroplast] + 0.00139477 prot_P61839 [chloroplast] + 0.00161446 prot_P62095 [chloroplast] + 0.00152104 prot_P62100 [chloroplast] + 0.00138054 prot_P62109 [chloroplast] + 0.00172321 prot_P62113 [chloroplast] => O2, oxygen [chloroplast] + 4 H+, proton [thylakoidLumen] + 2 Plastoquinol-9 [chloroplast]
   Genes: ATTanz_1_CG10540 and ATTanz_1_CG10930 and ATTanz_1_CG11360 and ATTanz_1_CG12230 and ATTanz_1_1G15490 and ATTanz_1_1G42390 and ATTanz_1_1G59910 and ATTanz_1_1G70640 and ATTanz_1_2G14190 and ATTanz_1_2G29960 and ATTanz_1_3G30260 and ATTanz_1_4G28350 and ATTanz_1_5G66040 and AtCg00070 and AtCg00080 and AtCg00220 and AtCg00270 and AtCg00300 and AtCg00550 and AtCg00560 and AtCg00570 and AtCg00580 and AtCg00690 and AtCg00700

236. photosystem II, EC 1.10.3.9
   2 H2O, water [chloroplast] + 4 H+, proton [chloroplast] + 4 Photon [chloroplast] + 2 Plastoquinone-9 [chloroplast] + 0.00847227 prot_G00024 [chloroplast] + 0.00585607 prot_G00137 [chloroplast] + 0.00852701 prot_G00232 [chloroplast] + 0.0043989 prot_G00284 [chloroplast] + 0.00411388 prot_G00503 [chloroplast] + 0.00354605 prot_G00579 [chloroplast] + 0.00334461 prot_G00816 [chloroplast] + 0.00721216 prot_G01079 [chloroplast] + 0.0106338 prot_G01365 [chloroplast] + 0.0118793 prot_G01575 [chloroplast] + 0.0162694 prot_G01576 [chloroplast] + 0.0033811 prot_G01740 [chloroplast] + 0.014829 prot_G01779 [chloroplast] + 0.0144323 prot_P56761 [chloroplast] + 0.00342562 prot_P56779 [chloroplast] + 0.00150243 prot_P56781 [chloroplast] + 0.0025454 prot_P56782 [chloroplast] + 0.00239724 prot_P56790 [chloroplast] + 0.00163125 prot_P60129 [chloroplast] + 0.00139477 prot_P61839 [chloroplast] + 0.00161446 prot_P62095 [chloroplast] + 0.00152104 prot_P62100 [chloroplast] + 0.00138054 prot_P62109 [chloroplast] + 0.00172321 prot_P62113 [chloroplast] => O2, oxygen [chloroplast] + 4 H+, proton [thylakoidLumen] + 2 Plastoquinol-9 [chloroplast]
   Genes: ATTanz_1_CG10110 and ATTanz_1_CG10430 and ATTanz_1_CG10730 and ATTanz_1_CG11160 and ATTanz_1_1G15490 and ATTanz_1_1G42390 and ATTanz_1_1G59910 and ATTanz_1_1G70640 and ATTanz_1_2G14190 and ATTanz_1_2G29960 and ATTanz_1_3G30260 and ATTanz_1_4G28350 and ATTanz_1_5G66040 and AtCg00070 and AtCg00080 and AtCg00220 and AtCg00270 and AtCg00300 and AtCg00550 and AtCg00560 and AtCg00570 and AtCg00580 and AtCg00690 and AtCg00700

237. photosystem II, EC 1.10.3.9
   2 H2O, water [chloroplast] + 4 H+, proton [chloroplast] + 4 Photon [chloroplast] + 2 Plastoquinone-9 [chloroplast] + 0.00847227 prot_G00024 [chloroplast] + 0.00585607 prot_G00137 [chloroplast] + 0.00852701 prot_G00232 [chloroplast] + 0.0043989 prot_G00284 [chloroplast] + 0.00411388 prot_G00503 [chloroplast] + 0.00354605 prot_G00579 [chloroplast] + 0.00334461 prot_G00816 [chloroplast] + 0.00721216 prot_G01079 [chloroplast] + 0.0106338 prot_G01365 [chloroplast] + 0.0162694 prot_G01576 [chloroplast] + 0.0266649 prot_G01619 [chloroplast] + 0.0118793 prot_G01726 [chloroplast] + 0.0033811 prot_G01740 [chloroplast] + 0.0144323 prot_P56761 [chloroplast] + 0.00342562 prot_P56779 [chloroplast] + 0.00150243 prot_P56781 [chloroplast] + 0.0025454 prot_P56782 [chloroplast] + 0.00239724 prot_P56790 [chloroplast] + 0.00163125 prot_P60129 [chloroplast] + 0.00139477 prot_P61839 [chloroplast] + 0.00161446 prot_P62095 [chloroplast] + 0.00152104 prot_P62100 [chloroplast] + 0.00138054 prot_P62109 [chloroplast] + 0.00172321 prot_P62113 [chloroplast] => O2, oxygen [chloroplast] + 4 H+, proton [thylakoidLumen] + 2 Plastoquinol-9 [chloroplast]
   Genes: ATTanz_1_CG10040 and ATTanz_1_CG10500 and ATTanz_1_CG10730 and ATTanz_1_CG11160 and ATTanz_1_1G15490 and ATTanz_1_1G42390 and ATTanz_1_1G59910 and ATTanz_1_1G70640 and ATTanz_1_2G14190 and ATTanz_1_2G29960 and ATTanz_1_3G30260 and ATTanz_1_4G28350 and ATTanz_1_5G66040 and AtCg00070 and AtCg00080 and AtCg00220 and AtCg00270 and AtCg00300 and AtCg00550 and AtCg00560 and AtCg00570 and AtCg00580 and AtCg00690 and AtCg00700

238. photosystem II, EC 1.10.3.9
   2 H2O, water [chloroplast] + 4 H+, proton [chloroplast] + 4 Photon [chloroplast] + 2 Plastoquinone-9 [chloroplast] + 0.00847227 prot_G00024 [chloroplast] + 0.00585607 prot_G00137 [chloroplast] + 0.00852701 prot_G00232 [chloroplast] + 0.0043989 prot_G00284 [chloroplast] + 0.00411388 prot_G00503 [chloroplast] + 0.00354605 prot_G00579 [chloroplast] + 0.00334461 prot_G00816 [chloroplast] + 0.00721216 prot_G01079 [chloroplast] + 0.0106338 prot_G01365 [chloroplast] + 0.0118793 prot_G01575 [chloroplast] + 0.0162694 prot_G01576 [chloroplast] + 0.0033811 prot_G01636 [chloroplast] + 0.0266649 prot_G01698 [chloroplast] + 0.0144323 prot_P56761 [chloroplast] + 0.00342562 prot_P56779 [chloroplast] + 0.00150243 prot_P56781 [chloroplast] + 0.0025454 prot_P56782 [chloroplast] + 0.00239724 prot_P56790 [chloroplast] + 0.00163125 prot_P60129 [chloroplast] + 0.00139477 prot_P61839 [chloroplast] + 0.00161446 prot_P62095 [chloroplast] + 0.00152104 prot_P62100 [chloroplast] + 0.00138054 prot_P62109 [chloroplast] + 0.00172321 prot_P62113 [chloroplast] => O2, oxygen [chloroplast] + 4 H+, proton [thylakoidLumen] + 2 Plastoquinol-9 [chloroplast]
   Genes: ATTanz_1_CG10110 and ATTanz_1_CG10540 and ATTanz_1_CG10730 and ATTanz_1_CG11040 and ATTanz_1_1G15490 and ATTanz_1_1G42390 and ATTanz_1_1G59910 and ATTanz_1_1G70640 and ATTanz_1_2G14190 and ATTanz_1_2G29960 and ATTanz_1_3G30260 and ATTanz_1_4G28350 and ATTanz_1_5G66040 and AtCg00070 and AtCg00080 and AtCg00220 and AtCg00270 and AtCg00300 and AtCg00550 and AtCg00560 and AtCg00570 and AtCg00580 and AtCg00690 and AtCg00700

239. photosystem II, EC 1.10.3.9
   2 H2O, water [chloroplast] + 4 H+, proton [chloroplast] + 4 Photon [chloroplast] + 2 Plastoquinone-9 [chloroplast] + 0.00847227 prot_G00024 [chloroplast] + 0.00585607 prot_G00137 [chloroplast] + 0.00852701 prot_G00232 [chloroplast] + 0.0043989 prot_G00284 [chloroplast] + 0.00411388 prot_G00503 [chloroplast] + 0.00354605 prot_G00579 [chloroplast] + 0.00334461 prot_G00816 [chloroplast] + 0.00721216 prot_G01079 [chloroplast] + 0.0106338 prot_G01365 [chloroplast] + 0.0033811 prot_G01568 [chloroplast] + 0.0118793 prot_G01575 [chloroplast] + 0.0170967 prot_G01639 [chloroplast] + 0.014829 prot_G01779 [chloroplast] + 0.0144323 prot_P56761 [chloroplast] + 0.00342562 prot_P56779 [chloroplast] + 0.00150243 prot_P56781 [chloroplast] + 0.0025454 prot_P56782 [chloroplast] + 0.00239724 prot_P56790 [chloroplast] + 0.00163125 prot_P60129 [chloroplast] + 0.00139477 prot_P61839 [chloroplast] + 0.00161446 prot_P62095 [chloroplast] + 0.00152104 prot_P62100 [chloroplast] + 0.00138054 prot_P62109 [chloroplast] + 0.00172321 prot_P62113 [chloroplast] => O2, oxygen [chloroplast] + 4 H+, proton [thylakoidLumen] + 2 Plastoquinol-9 [chloroplast]
   Genes: ATTanz_1_CG10110 and ATTanz_1_CG10430 and ATTanz_1_CG10930 and ATTanz_1_CG10940 and ATTanz_1_1G15490 and ATTanz_1_1G42390 and ATTanz_1_1G59910 and ATTanz_1_1G70640 and ATTanz_1_2G14190 and ATTanz_1_2G29960 and ATTanz_1_3G30260 and ATTanz_1_4G28350 and ATTanz_1_5G66040 and AtCg00070 and AtCg00080 and AtCg00220 and AtCg00270 and AtCg00300 and AtCg00550 and AtCg00560 and AtCg00570 and AtCg00580 and AtCg00690 and AtCg00700

240. photosystem II, EC 1.10.3.9
   2 H2O, water [chloroplast] + 4 H+, proton [chloroplast] + 4 Photon [chloroplast] + 2 Plastoquinone-9 [chloroplast] + 0.00847227 prot_G00024 [chloroplast] + 0.00585607 prot_G00137 [chloroplast] + 0.00852701 prot_G00232 [chloroplast] + 0.0043989 prot_G00284 [chloroplast] + 0.00411388 prot_G00503 [chloroplast] + 0.00354605 prot_G00579 [chloroplast] + 0.00334461 prot_G00816 [chloroplast] + 0.00721216 prot_G01079 [chloroplast] + 0.0106338 prot_G01365 [chloroplast] + 0.0033811 prot_G01568 [chloroplast] + 0.0266649 prot_G01619 [chloroplast] + 0.0170967 prot_G01639 [chloroplast] + 0.0118793 prot_G01726 [chloroplast] + 0.0144323 prot_P56761 [chloroplast] + 0.00342562 prot_P56779 [chloroplast] + 0.00150243 prot_P56781 [chloroplast] + 0.0025454 prot_P56782 [chloroplast] + 0.00239724 prot_P56790 [chloroplast] + 0.00163125 prot_P60129 [chloroplast] + 0.00139477 prot_P61839 [chloroplast] + 0.00161446 prot_P62095 [chloroplast] + 0.00152104 prot_P62100 [chloroplast] + 0.00138054 prot_P62109 [chloroplast] + 0.00172321 prot_P62113 [chloroplast] => O2, oxygen [chloroplast] + 4 H+, proton [thylakoidLumen] + 2 Plastoquinol-9 [chloroplast]
   Genes: ATTanz_1_CG10040 and ATTanz_1_CG10500 and ATTanz_1_CG10930 and ATTanz_1_CG10940 and ATTanz_1_1G15490 and ATTanz_1_1G42390 and ATTanz_1_1G59910 and ATTanz_1_1G70640 and ATTanz_1_2G14190 and ATTanz_1_2G29960 and ATTanz_1_3G30260 and ATTanz_1_4G28350 and ATTanz_1_5G66040 and AtCg00070 and AtCg00080 and AtCg00220 and AtCg00270 and AtCg00300 and AtCg00550 and AtCg00560 and AtCg00570 and AtCg00580 and AtCg00690 and AtCg00700

241. photosystem II, EC 1.10.3.9
   2 H2O, water [chloroplast] + 4 H+, proton [chloroplast] + 4 Photon [chloroplast] + 2 Plastoquinone-9 [chloroplast] + 0.00847227 prot_G00024 [chloroplast] + 0.00585607 prot_G00137 [chloroplast] + 0.00852701 prot_G00232 [chloroplast] + 0.0043989 prot_G00284 [chloroplast] + 0.00411388 prot_G00503 [chloroplast] + 0.00354605 prot_G00579 [chloroplast] + 0.00334461 prot_G00816 [chloroplast] + 0.00721216 prot_G01079 [chloroplast] + 0.0106338 prot_G01365 [chloroplast] + 0.0033811 prot_G01568 [chloroplast] + 0.0162694 prot_G01576 [chloroplast] + 0.0118793 prot_G01589 [chloroplast] + 0.014829 prot_G01779 [chloroplast] + 0.0144323 prot_P56761 [chloroplast] + 0.00342562 prot_P56779 [chloroplast] + 0.00150243 prot_P56781 [chloroplast] + 0.0025454 prot_P56782 [chloroplast] + 0.00239724 prot_P56790 [chloroplast] + 0.00163125 prot_P60129 [chloroplast] + 0.00139477 prot_P61839 [chloroplast] + 0.00161446 prot_P62095 [chloroplast] + 0.00152104 prot_P62100 [chloroplast] + 0.00138054 prot_P62109 [chloroplast] + 0.00172321 prot_P62113 [chloroplast] => O2, oxygen [chloroplast] + 4 H+, proton [thylakoidLumen] + 2 Plastoquinol-9 [chloroplast]
   Genes: ATTanz_1_CG10300 and ATTanz_1_CG10430 and ATTanz_1_CG10730 and ATTanz_1_CG10940 and ATTanz_1_1G15490 and ATTanz_1_1G42390 and ATTanz_1_1G59910 and ATTanz_1_1G70640 and ATTanz_1_2G14190 and ATTanz_1_2G29960 and ATTanz_1_3G30260 and ATTanz_1_4G28350 and ATTanz_1_5G66040 and AtCg00070 and AtCg00080 and AtCg00220 and AtCg00270 and AtCg00300 and AtCg00550 and AtCg00560 and AtCg00570 and AtCg00580 and AtCg00690 and AtCg00700